Nitrogen metabolism in Citrobacter koseri (strain ATCC BAA-895 / CDC 4225-83 / SGSC4696)
Subsystem of Path2Models BMID000000141505, a genome-scale metabolic model of Citrobacter koseri (strain ATCC BAA-895 / CDC 4225-83 / SGSC4696). It holds 21 reactions and 35 genes.
The model assigns no subsystems; reactions are grouped by the KEGG pathway of their KEGG reaction, so a group may be only a fragment of its pathway. Arrows are two-way because the pipeline did not curate directions.

- H(+) + L-glutamine zwitterion + ADP + phosphate <-> NH4(+) + ATP + L-glutamate in the intracellular. L-Glutamate:ammonia ligase (ADP-forming) (EC 6.3.1.2), encoded by glnA or glsB or MetaCyc_GJ8L_3133_MONOMER.
- H(+) + 2-oxoglutarate + L-glutamine zwitterion + NADPH <-> NADP(+) + 2 L-glutamate in the intracellular. L-Glutamate:NADP+ oxidoreductase (transaminating) (EC 1.4.1.13), encoded by gltB or gltD or gdhA or aspC or asnB or MetaCyc_GJ8L_4607_MONOMER or MetaCyc_GJ8L_4608_MONOMER.
- H(+) + NADH(2-) + 2-oxoglutarate + L-glutamine zwitterion <-> NAD(+) + 2 L-glutamate in the intracellular. L-glutamate:NAD+ oxidoreductase (transaminating) (EC 1.4.1.14), encoded by gltB or gltD or gdhA or aspC or asnB or MetaCyc_GJ8L_4607_MONOMER or MetaCyc_GJ8L_4608_MONOMER.
- H2O + NADP(+) + L-glutamate <-> H(+) + NH4(+) + 2-oxoglutarate + NADPH in the intracellular. L-Glutamate:NADP+ oxidoreductase (deaminating) (EC 1.4.1.13, 1.4.1.2, 1.4.1.3, 1.4.1.4), encoded by gdhA or aspC or gltB or gltD or MetaCyc_GJ8L_1786_MONOMER or MetaCyc_GJ8L_4607_MONOMER or MetaCyc_GJ8L_4608_MONOMER.
- H2O + NAD(+) + L-glutamate <-> H(+) + NADH(2-) + NH4(+) + 2-oxoglutarate in the intracellular. L-glutamate:NAD+ oxidoreductase (deaminating) (EC 1.4.1.2, 1.4.1.3, 1.4.1.4), encoded by gdhA or aspC or gltB or gltD or MetaCyc_GJ8L_1786_MONOMER.
- 2 H(+) + 2 reduced ferredoxin + 2-oxoglutarate + L-glutamine zwitterion <-> 2 oxidized ferredoxin + 2 L-glutamate in the intracellular. L-glutamate:ferredoxin oxidoreductase (transaminating) (EC 1.4.7.1), encoded by MetaCyc_GJ8L_4607_MONOMER or MetaCyc_GJ8L_4608_MONOMER.
- nitrite + 2 oxidized ferredoxin + H2O <-> 2 reduced ferredoxin + nitrate in the intracellular. nitrite:ferredoxin oxidoreductase (EC 1.7.7.2), encoded by napA or napB or CKO_RS05575 or CKO_RS05605 or narH or narJ or narI or narI or narW or narH or CKO_RS06430 or MetaCyc_GJ8L_569_MONOMER.
- 8 H(+) + 8 reduced ferredoxin + 16 H2O + 16 ATP + dinitrogen <-> 2 NH4(+) + 8 oxidized ferredoxin + 16 ADP + 16 phosphate + H2 in the intracellular. reduced ferredoxin:dinitrogen oxidoreductase (ATP-hydrolysing) (EC 1.18.6.1), encoded by fldA.
- 7 H(+) + nitrite + 6 reduced ferredoxin <-> NH4(+) + 6 oxidized ferredoxin + 2 H2O in the intracellular. Ammonia:ferredoxin oxidoreductase (EC 1.7.7.1), encoded by nirB or nrfA or nirB or nirD.
- 6 H(+) + nitrite + 6 ferrocytochrome c <-> NH4(+) + 2 H2O + 6 ferricytochrome c in the intracellular. ammonia:ferricytochrome-c oxidoreductase (EC 1.7.2.2), encoded by nrfA or nirB or nirB or nirD.
- 5 H(+) + 3 NADH(2-) + nitrite <-> NH4(+) + 2 H2O + 3 NAD(+) in the intracellular. NIRBD-RXN.c (EC 1.6.6.-, 1.7.1.4), encoded by nirB or nirB or nirD or nrfA.
- H(+) + NADH(2-) + nitrate <-> nitrite + H2O + NAD(+) in the intracellular. nitrite:NAD+ oxidoreductase (EC 1.17.3.2, 1.7.1.1, 1.7.1.2), encoded by napA or napB or CKO_RS05575 or CKO_RS05605 or narH or narJ or narI or narI or narW or narH or CKO_RS06430 or MetaCyc_GJ8L_569_MONOMER.
- 2 H(+) + NADH(2-) + hydroxylamine <-> NH4(+) + H2O + NAD(+) in the intracellular. ammonia:NAD+ oxidoreductase (EC 1.7.1.10, 1.7.99.1), encoded by MetaCyc_GJ8L_2202_MONOMER.
- 5 H(+) + nitrite + 3 NADPH <-> NH4(+) + 2 H2O + 3 NADP(+) in the intracellular. Nitrite reductase (NAD(P)H) (EC 1.7.1.4), encoded by nirB or nirB or nirD or nrfA or MetaCyc_GJ8L_4772_MONOMER.
- H(+) + nitrate + NADPH <-> nitrite + H2O + NADP(+) in the intracellular. nitrite:NADP+ oxidoreductase (EC 1.7.1.1, 1.7.1.2, 1.7.1.3), encoded by napA or napB or CKO_RS05575 or CKO_RS05605 or narH or narJ or narI or narI or narW or narH or CKO_RS06430 or MetaCyc_GJ8L_569_MONOMER.
- H2O + NADP(+) + dinitrogen oxide <-> H(+) + 2 nitric oxide + NADPH in the intracellular. nitrous-oxide:NADP+ oxidoreductase (EC 1.7.1.14, 1.7.2.5), encoded by MetaCyc_GJ8L_4055_MONOMER.
- nitrite + H2O + an oxidized electron acceptor <-> nitrate + AH2 in the intracellular. nitrite:acceptor oxidoreductase (EC 1.7.99.4), encoded by napA or napB or CKO_RS05575 or CKO_RS05605 or narH or narJ or narI or narI or narW or narH or CKO_RS06430 or MetaCyc_GJ8L_569_MONOMER.
- H2O + ATP + 6 a reduced flavodoxin + dinitrogen <-> 2 NH4(+) + 6 an oxidized flavodoxin + ADP + phosphate in the intracellular. Reduced flavodoxin:dinitrogen oxidoreductase (ATP-hydrolysing) (EC 1.19.6.1), encoded by fldA.
- 3 H(+) + carbamoyl phosphate(2-) + 2 ADP + phosphate <-> CO(2) + NH4(+) + H2O + 2 ATP in the intracellular. Carbon-dioxide:ammonia ligase (ADP-forming,carbamate-phosphorylating) (EC 6.3.4.16), encoded by arcC or CKO_RS18305 or MetaCyc_GJ8L_3343_MONOMER or MetaCyc_GJ8L_3344_MONOMER.
- H(+) + bicarbonate <-> CO(2) + H2O in the intracellular. carbonate hydro-lyase (carbon-dioxide-forming) (EC 1.6.5.4, 4.2.1.1), encoded by can or CKO_RS19910 or MetaCyc_GJ8L_3234_MONOMER.
- ATP + carbamate <-> carbamoyl phosphate(2-) + ADP in the intracellular. ATP:carbamate phosphotransferase (EC 2.7.2.2, 6.3.4.16), encoded by arcC or CKO_RS18305.